Fatty Acid Degradation in an organism or community that the file does not name
Subsystem of SRR9205976.asm1 (Gibbons-Lab/2021_microbiome_course_data), a genome-scale metabolic model of an organism or community that the file does not name. It holds 5 reactions and 6 genes.
The model file names no subsystems; reactions are grouped by the subsystem or pathway that their identifiers have in BiGG, VMH, KEGG or MetaCyc, so a group may be only a fragment of its pathway.

1. Acyl-CoA dehydrogenase (butanoyl-CoA) (ACOAD1), EC 1.3.1.44, 1.3.1.9, 1.3.99.2
   Crotonoyl-CoA + H+ + NADH → Butanoyl-CoA + NAD+  (cytosol)
   Genes: k141_26_154

2. Acyl-CoA dehydrogenase (hexanoyl-CoA) (ACOAD2), EC 1.3.1.44
   H+ + Trans-Hex-2-enoyl-CoA + NADH ⇌ Hexanoyl-CoA (n-C6:0CoA) + NAD+  (cytosol)
   Genes: k141_26_154

3. Acyl-CoA dehydrogenase (octanoyl-CoA) (ACOAD3), EC 1.3.99.3
   NAD+ + Octanoyl-CoA (n-C8:0CoA) ⇌ H+ + NADH + Trans-Oct-2-enoyl-CoA  (cytosol)
   Genes: k141_26_154

4. Fatty acid  CoA ligase  tetradecanoate (FACOAL140)
   ATP + CoA + Tetradecanoate (n-C14:0) → AMP + Diphosphate + Tetradecanoyl-CoA (n-C14:0CoA)  (cytosol)
   Genes: k141_12_32 or k141_25_121 or k141_39_28 or k141_5_173 or k141_60_73

5. Acyl-CoA dehydrogenase (tetradecanoyl-CoA) (ACOAD6), EC 1.3.99.3
   NAD+ + Tetradecanoyl-CoA (n-C14:0CoA) ⇌ H+ + NADH + Trans-Tetradec-2-enoyl-CoA  (cytosol)
   Genes: k141_26_154